Achromobacter xylosoxidans GCA_036527295.1 (cristalzucsd/Achromobacter_xylosoxidans): Membrane Lipid Metabolism
Organism: Achromobacter xylosoxidans
43 reactions and 40 genes.
The model file names no subsystems; reactions are grouped by the subsystem or pathway that their identifiers have in BiGG, VMH, KEGG or MetaCyc, so a group may be only a fragment of its pathway.

- Stearoyl-CoA (n-C18:0CoA) + FAD <-> FADH2 + Trans-Octadec-2-enoyl-CoA in the cytoplasm. Acyl-CoA dehydrogenase (octadecanoyl-CoA), encoded by G_MEE9941143__46__1 [MEE9941143.1].
- (S)-3-Hydroxyoctadecanoyl-CoA <-> Trans-Octadec-2-enoyl-CoA + H2O in the cytoplasm. 3-hydroxyacyl-CoA dehydratase (3-hydroxyoctadecanoyl-CoA) (EC 4.2.1.134, 4.2.1.17), encoded by G_MEE9937467__46__1 [MEE9937467.1] or G_MEE9937468__46__1 [MEE9937468.1] or G_MEE9938041__46__1 [MEE9938041.1] or G_MEE9938057__46__1 [MEE9938057.1] or G_MEE9939259__46__1 [MEE9939259.1] or G_MEE9939801__46__1 [MEE9939801.1] or G_MEE9940299__46__1 [MEE9940299.1] or G_MEE9940585__46__1 [MEE9940585.1] or G_MEE9941145__46__1 [MEE9941145.1] or G_MEE9941162__46__1 [MEE9941162.1] or G_MEE9941553__46__1 [MEE9941553.1].
- Octadecenoyl-CoA (n-C18:1CoA) <-> Trans-Octadec-2-enoyl-CoA in the cytoplasm. 3-cis-2-trans-enoyl-CoA isomerase (EC 5.3.3.8), encoded by G_MEE9941145__46__1 [MEE9941145.1].
- Dodecanoyl-CoA (n-C12:0CoA) + FAD <-> FADH2 + Trans-Dodec-2-enoyl-CoA in the cytoplasm. Acyl-CoA dehydrogenase (dodecanoyl-CoA) (EC 1.3.99.3, 1.3.99.-, 1.3.3.6, 1.3.8.8, 1.3.8.7), encoded by G_MEE9938055__46__1 [MEE9938055.1] or G_MEE9940301__46__1 [MEE9940301.1].
- (S)-3-Hydroxydodecanoyl-CoA <-> H2O + Trans-Dodec-2-enoyl-CoA in the cytoplasm. 3-hydroxyacyl-CoA dehydratase (3-hydroxydodecanoyl-CoA) (EC 4.2.1.17, 4.2.1.74), encoded by G_MEE9937467__46__1 [MEE9937467.1] or G_MEE9937468__46__1 [MEE9937468.1] or G_MEE9938041__46__1 [MEE9938041.1] or G_MEE9938057__46__1 [MEE9938057.1] or G_MEE9939259__46__1 [MEE9939259.1] or G_MEE9939801__46__1 [MEE9939801.1] or G_MEE9940299__46__1 [MEE9940299.1] or G_MEE9940585__46__1 [MEE9940585.1] or G_MEE9941145__46__1 [MEE9941145.1] or G_MEE9941162__46__1 [MEE9941162.1] or G_MEE9941553__46__1 [MEE9941553.1].
- Octanoyl-CoA (n-C8:0CoA) + FAD <-> FADH2 + Trans-Oct-2-enoyl-CoA in the cytoplasm. Acyl-CoA dehydrogenase (octanoyl-CoA) (EC 1.3.99.3, 1.3.99.-, 1.3.3.6, 1.3.8.8, 1.3.8.7), encoded by G_MEE9938055__46__1 [MEE9938055.1] or G_MEE9940301__46__1 [MEE9940301.1].
- (S)-3-Hydroxyoctanoyl-CoA <-> H2O + Trans-Oct-2-enoyl-CoA in the cytoplasm. 3-hydroxyacyl-CoA dehydratase (3-hydroxyoctanoyl-CoA) (EC 4.2.1.17, 4.2.1.74), encoded by G_MEE9937467__46__1 [MEE9937467.1] or G_MEE9937468__46__1 [MEE9937468.1] or G_MEE9937468__46__1 [MEE9937468.1] or G_MEE9939259__46__1 [MEE9939259.1] or G_MEE9939259__46__1 [MEE9939259.1] or G_MEE9940299__46__1 [MEE9940299.1] or G_MEE9941145__46__1 [MEE9941145.1] or G_MEE9941147__46__1 [MEE9941147.1] or G_MEE9941162__46__1 [MEE9941162.1] or G_MEE9941553__46__1 [MEE9941553.1].
- Hexanoyl-CoA (n-C6:0CoA) + FAD <-> FADH2 + Trans-Hex-2-enoyl-CoA in the cytoplasm. Acyl-CoA dehydrogenase (hexanoyl-CoA) (EC 1.3.99.3), encoded by G_MEE9941143__46__1 [MEE9941143.1].
- (S)-3-Hydroxyhexanoyl-CoA <-> Trans-Hex-2-enoyl-CoA + H2O in the cytoplasm. 3-hydroxyacyl-CoA dehydratase (3-hydroxyhexanoyl-CoA) (EC 4.2.1.17, 4.2.1.74), encoded by G_MEE9937467__46__1 [MEE9937467.1] or G_MEE9937468__46__1 [MEE9937468.1] or G_MEE9937468__46__1 [MEE9937468.1] or G_MEE9939259__46__1 [MEE9939259.1] or G_MEE9939259__46__1 [MEE9939259.1] or G_MEE9940299__46__1 [MEE9940299.1] or G_MEE9941145__46__1 [MEE9941145.1] or G_MEE9941147__46__1 [MEE9941147.1] or G_MEE9941162__46__1 [MEE9941162.1] or G_MEE9941553__46__1 [MEE9941553.1].
- Decanoyl-CoA (n-C10:0CoA) + FAD <-> FADH2 + Trans-Dec-2-enoyl-CoA in the cytoplasm. Acyl-CoA dehydrogenase (decanoyl-CoA) (EC 1.3.99.3), encoded by G_MEE9941143__46__1 [MEE9941143.1].
- (S)-3-Hydroxydecanoyl-CoA <-> Trans-Dec-2-enoyl-CoA + H2O in the cytoplasm. 3-hydroxyacyl-CoA dehydratase (3-hydroxydecanoyl-CoA) (EC 4.2.1.17, 4.2.1.74), no gene assigned.
- Tetradecanoyl-CoA (n-C14:0CoA) + FAD <-> FADH2 + Trans-Tetradec-2-enoyl-CoA in the cytoplasm. Acyl-CoA dehydrogenase (tetradecanoyl-CoA) (EC 1.3.99.3, 1.3.8.9, 1.3.99.-, 1.3.3.6, 1.3.8.8, 1.3.8.7), encoded by G_MEE9938055__46__1 [MEE9938055.1] or G_MEE9940301__46__1 [MEE9940301.1].
- (S)-3-Hydroxytetradecanoyl-CoA <-> H2O + Trans-Tetradec-2-enoyl-CoA in the cytoplasm. 3-hydroxyacyl-CoA dehydratase (3-hydroxytetradecanoyl-CoA) (EC 4.2.1.17, 4.2.1.74), no gene assigned.
- Tetradecenoyl-CoA (n-C14:1CoA) <-> Trans-Tetradec-2-enoyl-CoA in the cytoplasm. 3-cis-2-trans-enoyl-CoA isomerase (EC 5.3.3.8), encoded by G_MEE9941145__46__1 [MEE9941145.1].
- H+ + 3-Oxooctadecanoyl-CoA + NADH <-> (S)-3-Hydroxyoctadecanoyl-CoA + NAD+ in the cytoplasm. 3-hydroxyacyl-CoA dehydrogenase (3-oxooctadecanoyl-CoA), peroxisomal (EC 1.1.1.35), encoded by G_MEE9937473__46__1 [MEE9937473.1] or G_MEE9939247__46__1 [MEE9939247.1] or G_MEE9941147__46__1 [MEE9941147.1] or G_MEE9941442__46__1 [MEE9941442.1].
- 3-Oxooctadecanoyl-CoA + CoA <-> Acetyl-CoA + Palmitoyl-CoA (n-C16:0CoA) in the cytoplasm. Acetyl-CoA acyltransferase (hexadecanoyl-CoA), (r), encoded by G_MEE9941144__46__1 [MEE9941144.1] or G_MEE9940694__46__1 [MEE9940694.1].
- Acetyl-CoA + ATP + Bicarbonate -> H+ + ADP + Phosphate + Malonyl CoA in the cytoplasm. Acetyl-CoA carboxylase (EC 6.4.1.2), encoded by (G_MEE9938448__46__1 [MEE9938448.1] and G_MEE9941198__46__1 [MEE9941198.1]) or G_MEE9937771__46__1 [MEE9937771.1] or G_MEE9937247__46__1 [MEE9937247.1].
- Malonyl CoA + Acyl carrier protein <-> Malonyl-[acyl-carrier protein] + CoA in the cytoplasm. Malonyl-CoA-ACP transacylase (EC 2.3.1.85, 2.3.1.86, 2.3.1.0, 2.3.1.39, 2.3.1.-), encoded by G_MEE9938462__46__1 [MEE9938462.1].
- H+ + Acetyl-ACP + Malonyl-[acyl-carrier protein] -> Acetoacetyl-ACP + CO2 + Acyl carrier protein in the cytoplasm. Beta-ketoacyl-ACP synthase (EC 2.3.1.180, 2.3.1.85, 2.3.1.86, 2.3.1.179, 2.3.1.-, 2.3.1.41), encoded by G_MEE9938465__46__1 [MEE9938465.1].
- Acetyl-CoA + Acyl carrier protein <-> Acetyl-ACP + CoA in the cytoplasm. Acetyl-CoA ACP transacylase (EC 2.3.1.180, 2.3.1.85, 2.3.1.86, 2.3.1.179, 2.3.1.-, 2.3.1.38, 2.3.1.41), encoded by G_MEE9938465__46__1 [MEE9938465.1] or G_MEE9938461__46__1 [MEE9938461.1] or G_MEE9939129__46__1 [MEE9939129.1].
- H+ + Malonyl-[acyl-carrier protein] -> Acetyl-ACP + CO2 in the cytoplasm. Malonyl-ACP decarboxylase (EC 4.1.1.87), encoded by G_MEE9938465__46__1 [MEE9938465.1].
- H+ + Acetyl-CoA + Malonyl-[acyl-carrier protein] -> Acetoacetyl-ACP + CoA + CO2 in the cytoplasm. Beta-ketoacyl-ACP synthase (2) (EC 2.3.1.180), encoded by G_MEE9938461__46__1 [MEE9938461.1].
- Acetyl-CoA + Tetradecanoyl-CoA (n-C14:0CoA) <-> 3-Oxohexadecanoyl-CoA + CoA in the cytoplasm. Acetyl-CoA C-acyltransferase (tetradecanoyl-CoA) (r) (EC 2.3.1.9, 2.3.1.16, 2.3.1.155), encoded by G_MEE9937154__46__1 [MEE9937154.1] or G_MEE9939289__46__1 [MEE9939289.1] or G_MEE9940300__46__1 [MEE9940300.1] or G_MEE9940578__46__1 [MEE9940578.1] or G_MEE9940873__46__1 [MEE9940873.1] or G_MEE9940879__46__1 [MEE9940879.1] or G_MEE9941144__46__1 [MEE9941144.1] or G_MEE9941148__46__1 [MEE9941148.1] or G_MEE9941402__46__1 [MEE9941402.1] or G_MEE9940694__46__1 [MEE9940694.1].
- 3-Oxohexadecanoyl-CoA + H+ + NADH <-> NAD+ + (S)-3-Hydroxyhexadecanoyl-CoA in the cytoplasm. 3-hydroxyacyl-CoA dehydrogenase (3-oxohexadecanoyl-CoA) (EC 1.1.1.35, 1.1.1.211), encoded by G_MEE9937473__46__1 [MEE9937473.1] or G_MEE9939247__46__1 [MEE9939247.1] or G_MEE9940299__46__1 [MEE9940299.1] or G_MEE9940299__46__1 [MEE9940299.1] or G_MEE9941147__46__1 [MEE9941147.1] or G_MEE9941442__46__1 [MEE9941442.1].
- (S)-3-Hydroxyhexadecanoyl-CoA <-> H2O + Trans-Hexadec-2-enoyl-CoA in the cytoplasm. 3-hydroxyacyl-CoA dehydratase (3-hydroxyhexadecanoyl-CoA) (EC 4.2.1.17, 4.2.1.74), encoded by G_MEE9941145__46__1 [MEE9941145.1].
- Palmitoyl-CoA (n-C16:0CoA) + FAD <-> FADH2 + Trans-Hexadec-2-enoyl-CoA in the cytoplasm. Acyl-CoA dehydrogenase (hexadecanoyl-CoA) (EC 1.3.99.3, 1.3.8.9, 1.3.99.-, 1.3.3.6, 1.3.8.8, 1.3.8.7), encoded by G_MEE9938055__46__1 [MEE9938055.1] or G_MEE9940301__46__1 [MEE9940301.1].
- Hexadecenoyl-CoA (n-C16:1CoA) <-> Trans-Hexadec-2-enoyl-CoA in the cytoplasm. 3-cis-2-trans-enoyl-CoA isomerase (EC 5.3.3.8), encoded by G_MEE9941145__46__1 [MEE9941145.1].
- Acetyl-CoA + Butanoyl-CoA <-> 3-Oxohexanoyl-CoA + CoA in the cytoplasm. Acetyl-CoA C-acyltransferase (butanoyl-CoA) (r) (EC 2.3.1.9, 2.3.1.16), encoded by G_MEE9937154__46__1 [MEE9937154.1] or G_MEE9939289__46__1 [MEE9939289.1] or G_MEE9940300__46__1 [MEE9940300.1] or G_MEE9940578__46__1 [MEE9940578.1] or G_MEE9940873__46__1 [MEE9940873.1] or G_MEE9940879__46__1 [MEE9940879.1] or G_MEE9941144__46__1 [MEE9941144.1] or G_MEE9941148__46__1 [MEE9941148.1] or G_MEE9941402__46__1 [MEE9941402.1] or G_MEE9940694__46__1 [MEE9940694.1].
- H+ + 3-Oxohexanoyl-CoA + NADH <-> NAD+ + (S)-3-Hydroxyhexanoyl-CoA in the cytoplasm. 3-hydroxyacyl-CoA dehydrogenase (3-oxohexanoyl-CoA) (EC 1.1.1.35, 1.1.1.211), encoded by G_MEE9937473__46__1 [MEE9937473.1] or G_MEE9939247__46__1 [MEE9939247.1] or G_MEE9941147__46__1 [MEE9941147.1] or G_MEE9941442__46__1 [MEE9941442.1].
- Acetyl-CoA + Hexanoyl-CoA (n-C6:0CoA) <-> 3-Oxooctanoyl-CoA + CoA in the cytoplasm. Acetyl-CoA C-acyltransferase (hexanoyl-CoA) (r) (EC 2.3.1.9), encoded by G_MEE9940694__46__1 [MEE9940694.1].
- H+ + 3-Oxooctanoyl-CoA + NADH <-> NAD+ + (S)-3-Hydroxyoctanoyl-CoA in the cytoplasm. 3-hydroxyacyl-CoA dehydrogenase (3-oxooctanoyl-CoA) (EC 1.1.1.35, 1.1.1.211), encoded by G_MEE9937473__46__1 [MEE9937473.1] or G_MEE9939247__46__1 [MEE9939247.1] or G_MEE9940299__46__1 [MEE9940299.1] or G_MEE9941145__46__1 [MEE9941145.1] or G_MEE9941147__46__1 [MEE9941147.1] or G_MEE9941442__46__1 [MEE9941442.1].
- Acetyl-CoA + Octanoyl-CoA (n-C8:0CoA) <-> 3-Oxodecanoyl-CoA + CoA in the cytoplasm. Acetyl-CoA C-acyltransferase (octanoyl-CoA) (r) (EC 2.3.1.9, 2.3.1.16), encoded by G_MEE9937154__46__1 [MEE9937154.1] or G_MEE9939289__46__1 [MEE9939289.1] or G_MEE9940300__46__1 [MEE9940300.1] or G_MEE9940578__46__1 [MEE9940578.1] or G_MEE9940873__46__1 [MEE9940873.1] or G_MEE9940879__46__1 [MEE9940879.1] or G_MEE9941144__46__1 [MEE9941144.1] or G_MEE9941148__46__1 [MEE9941148.1] or G_MEE9941402__46__1 [MEE9941402.1] or G_MEE9940694__46__1 [MEE9940694.1].
- H+ + 3-Oxodecanoyl-CoA + NADH <-> NAD+ + (S)-3-Hydroxydecanoyl-CoA in the cytoplasm. 3-hydroxyacyl-CoA dehydrogenase (3-oxodecanoyl-CoA) (EC 1.1.1.35, 1.1.1.211), encoded by G_MEE9937473__46__1 [MEE9937473.1] or G_MEE9939247__46__1 [MEE9939247.1] or G_MEE9940299__46__1 [MEE9940299.1] or G_MEE9940299__46__1 [MEE9940299.1] or G_MEE9941147__46__1 [MEE9941147.1] or G_MEE9941442__46__1 [MEE9941442.1].
- Acetyl-CoA + Decanoyl-CoA (n-C10:0CoA) <-> 3-Oxododecanoyl-CoA + CoA in the cytoplasm. Acetyl-CoA C-acyltransferase (decanoyl-CoA) (r) (EC 2.3.1.9), encoded by G_MEE9940694__46__1 [MEE9940694.1].
- H+ + 3-Oxododecanoyl-CoA + NADH <-> NAD+ + (S)-3-Hydroxydodecanoyl-CoA in the cytoplasm. 3-hydroxyacyl-CoA dehydrogenase (3-oxododecanoyl-CoA) (EC 1.1.1.35, 1.1.1.211), encoded by G_MEE9937473__46__1 [MEE9937473.1] or G_MEE9939247__46__1 [MEE9939247.1] or G_MEE9940299__46__1 [MEE9940299.1] or G_MEE9940299__46__1 [MEE9940299.1] or G_MEE9941147__46__1 [MEE9941147.1] or G_MEE9941442__46__1 [MEE9941442.1].
- Acetyl-CoA + Dodecanoyl-CoA (n-C12:0CoA) <-> 3-Oxotetradecanoyl-CoA + CoA in the cytoplasm. Acetyl-CoA C-acyltransferase (dodecanoyl-CoA) (r) (EC 2.3.1.9, 2.3.1.16), encoded by G_MEE9937154__46__1 [MEE9937154.1] or G_MEE9939289__46__1 [MEE9939289.1] or G_MEE9940300__46__1 [MEE9940300.1] or G_MEE9940578__46__1 [MEE9940578.1] or G_MEE9940873__46__1 [MEE9940873.1] or G_MEE9940879__46__1 [MEE9940879.1] or G_MEE9941144__46__1 [MEE9941144.1] or G_MEE9941148__46__1 [MEE9941148.1] or G_MEE9941402__46__1 [MEE9941402.1] or G_MEE9940694__46__1 [MEE9940694.1].
- H+ + 3-Oxotetradecanoyl-CoA + NADH <-> NAD+ + (S)-3-Hydroxytetradecanoyl-CoA in the cytoplasm. 3-hydroxyacyl-CoA dehydrogenase (3-oxotetradecanoyl-CoA) (EC 1.1.1.35, 1.1.1.211), encoded by G_MEE9937473__46__1 [MEE9937473.1] or G_MEE9939247__46__1 [MEE9939247.1] or G_MEE9940299__46__1 [MEE9940299.1] or G_MEE9940299__46__1 [MEE9940299.1] or G_MEE9941147__46__1 [MEE9941147.1] or G_MEE9941442__46__1 [MEE9941442.1].
- 2 Acetyl-CoA <-> Acetoacetyl-CoA + CoA in the cytoplasm. Acetyl-CoA C-acetyltransferase (EC 2.3.1.9), encoded by G_MEE9940694__46__1 [MEE9940694.1].
- H+ + Acetoacetyl-CoA + NADH <-> (S)-3-Hydroxybutanoyl-CoA + NAD+ in the cytoplasm. 3-hydroxyacyl-CoA dehydrogenase (acetoacetyl-CoA) (EC 1.1.1.35), encoded by G_MEE9937473__46__1 [MEE9937473.1] or G_MEE9939247__46__1 [MEE9939247.1] or G_MEE9941147__46__1 [MEE9941147.1] or G_MEE9941442__46__1 [MEE9941442.1] or G_MEE9940299__46__1 [MEE9940299.1] or G_MEE9940706__46__1 [MEE9940706.1] or G_MEE9941145__46__1 [MEE9941145.1].
- (S)-3-Hydroxybutanoyl-CoA <-> H2O + Crotonoyl-CoA in the cytoplasm. 3-hydroxyacyl-CoA dehydratase (3-hydroxybutanoyl-CoA) (EC 4.2.1.150, 4.2.1.17, 4.2.1.55), encoded by G_MEE9937467__46__1 [MEE9937467.1] or G_MEE9937468__46__1 [MEE9937468.1] or G_MEE9937468__46__1 [MEE9937468.1] or G_MEE9939259__46__1 [MEE9939259.1] or G_MEE9939259__46__1 [MEE9939259.1] or G_MEE9940299__46__1 [MEE9940299.1] or G_MEE9941145__46__1 [MEE9941145.1] or G_MEE9941147__46__1 [MEE9941147.1] or G_MEE9941162__46__1 [MEE9941162.1] or G_MEE9941553__46__1 [MEE9941553.1].
- FADH2 + Crotonoyl-CoA -> Butanoyl-CoA + FAD in the cytoplasm. Acyl-CoA dehydrogenase (butanoyl-CoA), encoded by G_MEE9939573__46__1 [MEE9939573.1].
- Butanoyl-CoA + FAD -> FADH2 + Crotonoyl-CoA in the cytoplasm. Acyl-CoA dehydrogenase (butanoyl-CoA) (EC 1.3.99.3, 1.3.8.1, 1.3.99.-, 1.3.3.6, 1.3.8.7), encoded by G_MEE9939573__46__1 [MEE9939573.1] or G_MEE9941403__46__1 [MEE9941403.1].
- Acetyl-CoA + Oxalate <-> Acetate + Oxalyl-CoA in the cytoplasm. Acetyl-CoA:oxalate CoA-transferase, encoded by G_MEE9937472__46__1 [MEE9937472.1].